Cardiolipin Biosynthesis CL(13:0/18:0/21:0/25:0) (SMP0195504)

Organism: Homo sapiens
Category: Metabolite Pathway / Metabolic

Summary
Cardiolipin (CL) is an important component of the inner mitochondrial membrane where it constitutes about 20% of the total lipid composition. It is essential for the optimal function of numerous enzymes that are involved in mitochondrial energy metabolism (Wikipedia). Cardiolipin biosynthesis occurs mainly in the mitochondria, but there also exists an alternative synthesis route for CDP-diacylglycerol that takes place in the endoplasmic reticulum. This second route may supplement this pathway. All membrane-localized enzymes are coloured dark green in the image. First, dihydroxyacetone phosphate (or glycerone phosphate) from glycolysis is used by the cytosolic enzyme glycerol-3-phosphate dehydrogenase [NAD(+)] to synthesize sn-glycerol 3-phosphate. Second, the mitochondrial outer membrane enzyme glycerol-3-phosphate acyltransferase esterifies an acyl-group to the sn-1 position of sn-glycerol 3-phosphate to form 1-acyl-sn-glycerol 3-phosphate (lysophosphatidic acid or LPA). Third, the enzyme 1-acyl-sn-glycerol-3-phosphate acyltransferase converts LPA into phosphatidic acid (PA or 1,2-diacyl-sn-glycerol 3-phosphate) by esterifying an acyl-group to the sn-2 position of the glycerol backbone. PA is then transferred to the inner mitochondrial membrane to continue cardiolipin synthesis. Fourth, magnesium-dependent phosphatidate cytidylyltransferase catalyzes the conversion of PA into CDP-diacylglycerol. Fifth, CDP-diacylglycerol--glycerol-3-phosphate 3-phosphatidyltransferase synthesizes phosphatidylglycerophosphate (PGP). Sixth, phosphatidylglycerophosphatase and protein-tyrosine phosphatase dephosphorylates PGP to form phosphatidylglycerol (PG). Last, cardiolipin synthase catalyzes the synthesis of cardiolipin by transferring a phosphatidyl group from a second CDP-diacylglycerol to PG. It requires a divalent metal cation cofactor.

References
PMID 16678169, PMID 21173190, PMID 22409430, PMID 18238778, PMID 16460752, PMID 24549054, PMID 7772607, PMID 14702039, PMID 17974005